Pathway: D-Amino acid metabolism - Candidatus Liberibacter asiaticus gxpsy
KEGG pathway laa00470
Organism: Candidatus Liberibacter asiaticus gxpsy (Prokaryotes > Bacteria > Alphaproteobacteria > Liberibacter)
The steps and any description are KEGG's general ones. This genome's genes are matched to them by orthology.
Class: Metabolism > Metabolism of other amino acids

Reactions:
L-Alanine <=> D-Alanine (R00401, EC 5.1.1.1). Catalysed by alanine racemase: WSI_01005.
D-Alanine => D-Alanyl-D-alanine. ATP + 2 D-Alanine <=> ADP + Orthophosphate + D-Alanyl-D-alanine (R01150, EC 6.3.2.4). Catalysed by D-alanine-D-alanine ligase: WSI_05275.
D-Glutamine => D-Glutamate. D-Glutamine + H2O <=> D-Glutamate + Ammonia (R01579, EC 3.5.1.2). Catalysed by glutaminase: WSI_00255; phosphoribosylformylglycinamidine synthase subunit PurQ / glutaminase: WSI_04185.
D-Glutamate => UDP-N-acetylmuramoyl-L-alanyl-D-glutamate. ATP + UDP-N-acetylmuramoyl-L-alanine + D-Glutamate <=> ADP + Orthophosphate + UDP-N-acetylmuramoyl-L-alanyl-D-glutamate (R02783, EC 6.3.2.9). Catalysed by UDP-N-acetylmuramoylalanine--D-glutamate ligase: WSI_04835.
L-Glutamate <=> D-Glutamate (R00260, EC 5.1.1.3). Catalysed by glutamate racemase: WSI_03855.
LL-2,6-Diaminoheptanedioate <=> meso-2,6-Diaminoheptanedioate (R02735, EC 5.1.1.7). Catalysed by diaminopimelate epimerase: WSI_02420.
meso-2,6-Diaminoheptanedioate => L-Lysine. meso-2,6-Diaminoheptanedioate <=> L-Lysine + CO2 (R00451, EC 4.1.1.20). Catalysed by diaminopimelate decarboxylase: WSI_01190.
